A KEGG organism pathway
Organism: Bifidobacterium breve 689b (Prokaryotes > Bacteria > Actinomycetota > Bifidobacterium)
Genes are placed on KEGG's reference pathway by orthology. The organism may not use every step.

## Reactions
1-Hydroxymethylnaphthalene => 1-Naphthaldehyde. 1-Hydroxymethylnaphthalene + NAD+ <=> 1-Naphthaldehyde + NADH + H+ (R06917, EC 1.1.1.1). Catalysed by acetaldehyde dehydrogenase / alcohol dehydrogenase: B689b_1674.
(2-Naphthyl)methanol => 2-Naphthaldehyde. (2-Naphthyl)methanol + NAD+ <=> 2-Naphthaldehyde + NADH + H+ (R06927, EC 1.1.1.1). Catalysed by acetaldehyde dehydrogenase / alcohol dehydrogenase: B689b_1674.

Name of this pathway: Naphthalene degradation - Bifidobacterium breve 689b
KEGG pathway bbrv00626
Class: Metabolism > Xenobiotics biodegradation and metabolism
